One subsystem of GCA_000012845.1 (dienerlab/2026_strain_course), a genome-scale metabolic model of an organism or community that the file does not name: 4 reactions and 2 genes.

1. O-phospho-L-serine phosphohydrolase, EC 3.1.3.3
   H2O + phosphoserine → Phosphate + L-Serine  (cytosol)
   Genes: CP000140_1_1122

2. D-O-Phosphoserine phosphohydrolase, EC 3.1.3.3
   H2O + D-O-Phosphoserine → Phosphate + D-Serine  (cytosol)
   Genes: CP000140_1_1122

3. 3-Phosphoserine:2-oxoglutarate aminotransferase, EC 2.6.1.52
   2-Oxoglutarate + phosphoserine ⇌ L-Glutamate + 3-Phosphonooxypyruvate  (cytosol)
   Genes: CP000140_1_504

4. O-Phospho-4-hydroxy-L-threonine:2-oxoglutarate aminotransferase, EC 2.6.1.52
   2-Oxoglutarate + 4-(Phosphonooxy)-threonine ⇌ L-Glutamate + 2-Oxo-3-hydroxy-4-phosphobutanoate  (cytosol)
   Genes: CP000140_1_504

Subsystem: L-serine biosynthesis I